Organism: Bos taurus
Category: Metabolite Pathway / Metabolic
Propagated by homology from SMP0015905

Reactions:
1. NADH + Dihydroxyacetone phosphate + Hydrogen Ion => NAD + Glycerol 3-phosphate; enzyme: Glycerol-3-phosphate dehydrogenase [NAD(+)], cytoplasmic (GPD1)
2. Palmityl-CoA + Glycerol 3-phosphate => Coenzyme A + LPA(16:0/0:0); enzyme: Dihydroxyacetone phosphate acyltransferase (GNPAT)
3. Transport: LPA(16:0/0:0) [Mitochondrial Outer Membrane] => LPA(16:0/0:0) [Endoplasmic Reticulum Membrane]
4. Palmityl-CoA + LPA(16:0/0:0) => Coenzyme A + PA(16:0/16:0); enzyme: 1-acyl-sn-glycerol-3-phosphate acyltransferase alpha (AGPAT1)
5. Water + PA(16:0/16:0) => DG(16:0/16:0/0:0) + Phosphate; enzyme: Lipin 1 (LPIN1)
6. Oleoyl-CoA + DG(16:0/16:0/0:0) => Coenzyme A + TG(16:0/16:0/18:1(9Z))[iso3]; enzyme: Diacylglycerol O-acyltransferase 1 (DGAT1)

Linked pathways:
Glycolysis via Dihydroxyacetone phosphate

Proteins:
Glycerol-3-phosphate dehydrogenase [NAD(+)], cytoplasmic (GPD1, Q5EA88); Dihydroxyacetone phosphate acyltransferase (GNPAT, A4IF87); Lipin 1 (LPIN1, E1BPE8); Diacylglycerol O-acyltransferase 1 (DGAT1, Q8MK44); 1-acyl-sn-glycerol-3-phosphate acyltransferase alpha (AGPAT1, Q95JH2)

Metabolites:
Coenzyme A; DG(16:0/16:0/0:0); Dihydroxyacetone phosphate; Glycerol 3-phosphate; Hydrogen Ion; LPA(16:0/0:0); NAD; NADH; Oleoyl-CoA; PA(16:0/16:0); Palmityl-CoA; Phosphate; TG(16:0/16:0/18:1(9Z))[iso3]; Water

Description:
A triglyceride (TG, triacylglycerol, TAG, or triacylglyceride) is an ester derived from glycerol and three fatty acids. Triglycerides are the main constituents of body fat in humans and other animals, as well as vegetable fat. They are also present in the blood to enable the bidirectional transference of adipose fat and blood glucose from the liver, and are a major component of human skin oils (Wikipedia). De novo biosynthesis of triglycerides is also known as the phosphatidic acid pathway, and it is mainly associated with the liver and adipose tissue. All membrane-localized enzymes are coloured dark green in the image. First, dihydroxyacetone phosphate (or glycerone phosphate) from glycolysis is used by the cytosolic enzyme glycerol-3-phosphate dehydrogenase [NAD(+)] to synthesize sn-glycerol 3-phosphate. Second, the mitochondrial outer membrane enzyme glycerol-3-phosphate acyltransferase esterifies an acyl-group to the sn-1 position of sn-glycerol 3-phosphate to form 1-acyl-sn-glycerol 3-phosphate (lysophosphatidic acid or LPA). The next three steps are localized to the endoplasmic reticulum membrane. The enzyme 1-acyl-sn-glycerol-3-phosphate acyltransferase converts LPA into phosphatidic acid (1,2-diacyl-sn-glycerol 3-phosphate) by esterifying an acyl-group to the sn-2 position of the glycerol backbone. Next, magnesium-dependent phosphatidate phosphatase catalyzes the conversion of phosphatidic acid into diacylglycerol. Last, the enzyme diacylglycerol O-acyltransferase synthesizes triacylglycerol from diacylglycerol and a fatty acyl-CoA.

References:
PMID 8944226, PMID 16305752, PMID 11860120, PMID 19393038, PMID 11827942, PMID 12077321

Pathway: De Novo Triacylglycerol Biosynthesis TG(16:0/16:0/18:1(9Z)) (SMP0073875, PW074891)